A KEGG organism pathway
Organism: Rhizobium sp. N731 (Prokaryotes > Bacteria > Alphaproteobacteria > Rhizobium)
The steps and any description are KEGG's general ones. This genome's genes are matched to them by orthology.

## Reaction sequence 1
(1) 5-(2-Hydroxyethyl)-4-methylthiazole => 4-Methyl-5-(2-phosphooxyethyl)thiazole. ATP + 5-(2-Hydroxyethyl)-4-methylthiazole <=> ADP + 4-Methyl-5-(2-phosphooxyethyl)thiazole (R04448, EC 2.7.1.50). Catalysed by hydroxyethylthiazole kinase: thiM (AMK02_PE00354).
(2) New starting compound: 4-Amino-5-hydroxymethyl-2-methylpyrimidine => 4-Amino-2-methyl-5-(phosphooxymethyl)pyrimidine. ATP + 4-Amino-5-hydroxymethyl-2-methylpyrimidine <=> ADP + 4-Amino-2-methyl-5-(phosphooxymethyl)pyrimidine (R03471, EC 2.7.1.49). Catalysed by hydroxymethylpyrimidine/phosphomethylpyrimidine kinase: thiD (AMK02_PE00352).
(3) 4-Amino-2-methyl-5-(phosphooxymethyl)pyrimidine => 4-Amino-5-hydroxymethyl-2-methylpyrimidine diphosphate. ATP + 4-Amino-2-methyl-5-(phosphooxymethyl)pyrimidine <=> ADP + 4-Amino-5-hydroxymethyl-2-methylpyrimidine diphosphate (R04509, EC 2.7.4.7). Catalysed by hydroxymethylpyrimidine/phosphomethylpyrimidine kinase: thiD.
(4) 4-Amino-5-hydroxymethyl-2-methylpyrimidine diphosphate + 4-Methyl-5-(2-phosphooxyethyl)thiazole => Thiamin monophosphate. 4-Amino-5-hydroxymethyl-2-methylpyrimidine diphosphate + 4-Methyl-5-(2-phosphooxyethyl)thiazole <=> Diphosphate + Thiamin monophosphate (R03223, EC 2.5.1.3). Catalysed by thiamine-phosphate pyrophosphorylase: AMK02_CH03639, thiE-1 (AMK02_PA00078), thiE-2 (AMK02_PE00353).

## Reaction sequence 2 (genes listed for only part of it)
(1) Sulfur-carrier protein => Adenylyl-[sulfur-carrier protein]. Reaction R07459. No gene is listed for this step.
(2) Adenylyl-[sulfur-carrier protein] => Thiocarboxy-[sulfur-carrier protein]. Reaction R07461. No gene is listed for this step.
(3) New starting compound: Glycine => Iminoglycine. Glycine + Oxygen <=> Iminoglycine + Hydrogen peroxide (R07463, EC 1.4.3.19). Catalysed by glycine oxidase: AMK02_CH03233, thiO (AMK02_PA00081).
(4) 1-Deoxy-D-xylulose 5-phosphate + Iminoglycine + Thiocarboxy-[sulfur-carrier protein] => 2-[(2R,5Z)-2-Carboxy-4-methylthiazol-5(2H)-ylidene]ethyl phosphate. 1-Deoxy-D-xylulose 5-phosphate + Iminoglycine + Thiocarboxy-[sulfur-carrier protein] <=> 2-[(2R,5Z)-2-Carboxy-4-methylthiazol-5(2H)-ylidene]ethyl phosphate + Sulfur-carrier protein + 2 H2O (R10247, EC 2.8.1.10). Catalysed by thiazole synthase: thiG (AMK02_PA00079).
(5) 2-[(2R,5Z)-2-Carboxy-4-methylthiazol-5(2H)-ylidene]ethyl phosphate => 2-(2-Carboxy-4-methylthiazol-5-yl)ethyl phosphate. Reaction R09977. No gene is listed for this step.
(6) New starting compound: Aminoimidazole ribotide => 4-Amino-2-methyl-5-(phosphooxymethyl)pyrimidine. Aminoimidazole ribotide + S-Adenosyl-L-methionine <=> 4-Amino-2-methyl-5-(phosphooxymethyl)pyrimidine + 5'-Deoxyadenosine + L-Methionine + Formate + CO (R03472, EC 4.1.99.17). Catalysed by phosphomethylpyrimidine synthase: thiC (AMK02_PA00082).
(7) 4-Amino-2-methyl-5-(phosphooxymethyl)pyrimidine => 4-Amino-5-hydroxymethyl-2-methylpyrimidine diphosphate. Reaction R04509 (thiD), as in step 3 of reaction sequence 1.
(8) 4-Amino-5-hydroxymethyl-2-methylpyrimidine diphosphate + 2-(2-Carboxy-4-methylthiazol-5-yl)ethyl phosphate => Thiamin monophosphate. 4-Amino-5-hydroxymethyl-2-methylpyrimidine diphosphate + 2-(2-Carboxy-4-methylthiazol-5-yl)ethyl phosphate <=> Thiamin monophosphate + Diphosphate + CO2 (R10712, EC 2.5.1.3). Catalysed by thiamine-phosphate pyrophosphorylase: AMK02_CH03639, thiE-1, thiE-2.
(9) Thiamin monophosphate => Thiamin diphosphate. Reaction R00617. No gene is listed for this step.

## Further reactions
* Thiamin monophosphate => Thiamine. Thiamin monophosphate + H2O <=> Thiamine + Orthophosphate (R02135, EC 3.1.3.1). Catalysed by alkaline phosphatase: AMK02_CH04235.
* Thiamine => Thiamin diphosphate. ATP + Thiamine <=> AMP + Thiamin diphosphate (R00619, EC 2.7.6.2). Catalysed by thiamine pyrophosphokinase: AMK02_CH04156.
* Thiamin diphosphate => Thiamin triphosphate. Thiamin diphosphate + ADP <=> Thiamin triphosphate + AMP (R11319, EC 2.7.4.3). Catalysed by adenylate kinase: adk (AMK02_CH01743).
* Thiamine => 4-Amino-5-hydroxymethyl-2-methylpyrimidine + 5-(2-Hydroxyethyl)-4-methylthiazole. Thiamine + H2O <=> 4-Amino-5-hydroxymethyl-2-methylpyrimidine + 5-(2-Hydroxyethyl)-4-methylthiazole + H+ (R02133, EC 3.5.99.2). Catalysed by thiaminase (transcriptional activator TenA): AMK02_CH00259.
* 4-Amino-5-aminomethyl-2-methylpyrimidine => 4-Amino-5-hydroxymethyl-2-methylpyrimidine. 4-Amino-5-aminomethyl-2-methylpyrimidine + H2O <=> 4-Amino-5-hydroxymethyl-2-methylpyrimidine + Ammonia (R09993, EC 3.5.99.2). Catalysed by thiaminase (transcriptional activator TenA): AMK02_CH00259.
* D-Glyceraldehyde 3-phosphate + Pyruvate => 1-Deoxy-D-xylulose 5-phosphate. Pyruvate + D-Glyceraldehyde 3-phosphate <=> 1-Deoxy-D-xylulose 5-phosphate + CO2 (R05636, EC 2.2.1.7). Catalysed by 1-deoxy-D-xylulose-5-phosphate synthase: dxs (AMK02_CH00955).
* [Enzyme]-cysteine + L-Cysteine => [Enzyme]-S-sulfanylcysteine. [Enzyme]-cysteine + L-Cysteine <=> [Enzyme]-S-sulfanylcysteine + L-Alanine (R07460, EC 2.8.1.7). Catalysed by cysteine desulfurase: nifS-1 (AMK02_CH02323), nifS-2 (AMK02_PC00268).

The pathway described above: Thiamine metabolism - Rhizobium sp. N731
KEGG pathway rhx00730
Class: Metabolism > Metabolism of cofactors and vitamins

## Modules complete in this genome
* Thiamine salvage pathway, HMP/HET => TMP (M00899)
